EMBL GEMs Neisseria shayeganii 871, a genome-scale metabolic model of Neisseria shayeganii 871: subsystems with one or two reactions
The model file names no subsystems; reactions are grouped by the subsystem or pathway that their identifiers have in BiGG, VMH, KEGG or MetaCyc, so a group may be only a fragment of its pathway.

Benzoate degradation
- CoA + 3-Oxoadipyl-CoA → Acetyl-CoA + Succinyl-CoA in the cytosol. 3-oxoadipyl-CoA thiolase (EC 2.3.1.174), encoded by WP_009118079.1.

Urea cycle and metabolism of amino groups
- 4-Aminobutanal + H2O + NADP+ → 4-Aminobutanoate + 2 H+ + NADPH in the cytosol. 4-Aminobutyraldehyde:NAD+ oxidoreductase (EC 1.2.1.3), encoded by WP_040660352.1.

Aminosugars metabolism
- N-Acetyl-D-glucosamine 6-phosphate ⇌ N-Acetyl-D-glucosamine 1-phosphate in the cytosol. Phosphoacetylglucosamine mutase (EC 5.4.2.3), no gene assigned.

Fatty Acid Degradation
- H+ + Trans-Hex-2-enoyl-CoA + NADH → Hexanoyl-CoA (n-C6:0CoA) + NAD+ in the cytosol. Acyl-CoA dehydrogenase (hexanoyl-CoA) (EC 1.3.1.44), encoded by WP_009119942.1.
- ATP + CoA + Tetradecanoate (n-C14:0) → AMP + Diphosphate + Tetradecanoyl-CoA (n-C14:0CoA) in the cytosol. Fatty acid  CoA ligase  tetradecanoate, encoded by WP_009117899.1.

Vitamins and Cofactor Biosynthesis
- CoA + H2O → 2 H+ + Pantetheine 4'-phosphate + Adenosine 3',5'-bisphosphate in the cytosol. Acyl Carrier Protein Synthase (EC 3.6.1.-), encoded by WP_009118444.1.
- D-4'-Phosphopantothenate + CTP + L-Cysteine → N-((R)-4-Phosphopantothenoyl)-L-cysteine + CDP + H+ + Phosphate in the cytosol. Phosphopantothenate-cysteine ligase (EC 6.3.2.5), encoded by WP_009118552.1.

Nucleotides and nucleic acids
- ATP + Deoxycytidine → ADP + DCMP + H+ in the cytosol. Deoxycytidine kinase (EC 2.7.1.145, 2.7.1.213, 2.7.1.74), no gene assigned.
- ATP + Deoxyinosine → ADP + DIMP in the cytosol. Deoxyinosine kinase, encoded by WP_009117728.1.

Thiamine metabolism
- 5-amino-1-(5-phospho-D-ribosyl)imidazole + 2 H+ → 4-Amino-5-hydroxymethyl-2-methylpyrimidine + Glycolaldehyde + Phosphate in the cytosol. 4 amino 5 hydroxymethyl 2 methylpyrimidine synthetase, no gene assigned.

Purine metabolism (De novo)
- 5-amino-1-(5-phospho-D-ribosyl)imidazole + ATP + CO2 + H2O → 5-amino-1-(5-phospho-D-ribosyl)imidazole-4-carboxylate + ADP + 2 H+ + Phosphate in the cytosol. Phosphoribosylaminoimidazole carboxylase  ATP dependent, encoded by WP_040659923.1 and WP_083814019.1.

TCA cycle
- NAD+ + Dihydrolipoamide → H+ + NADH + Lipoamide in the cytosol. Pyruvate dehydrogenase (dihydrolipoamide dehydrogenase) reversible (EC 1.8.1.4), encoded by WP_009117791.1.
- 2-Oxoglutarate + H+ + Lipoamide ⇌ CO2 + S Succinyldihydrolipoamide in the cytosol. Oxoglutarate dehydrogenase (lipoamide) (EC 1.2.4.2), encoded by WP_009118271.1.

Sulfur metabolism
- Reduced FMN + O2 + Taurine → Aminoacetaldehyde + FMN + H+ + H2O + Sulfite in the cytosol. FMNH2 dependent monooxygenase, no gene assigned.
- Aminoacetaldehyde + H2O + NAD+ → Glycine + 2 H+ + NADH in the cytosol. Aminoacetaldehyde oxidation, encoded by WP_040660352.1.

ATP-driven transport
- ATP [cytosol] + H2O [cytosol] + L-Asparagine [extracellular space] → ADP [cytosol] + L-Asparagine [cytosol] + H+ [cytosol] + Phosphate [cytosol]. L-asparagine transport via ABC system, no gene assigned.
- ATP [cytosol] + H2O [cytosol] + L-Lysine [extracellular space] → ADP [cytosol] + H+ [cytosol] + L-Lysine [cytosol] + Phosphate [cytosol]. L-lysine transport via ABC system (EC 3.6.3.21), encoded by WP_009118262.1.

Alternate Carbon and Nitrogen source, Amines and Polyamines Metabolism
- Betaine aldehyde + H2O + NADP+ → Glycine betaine + 2 H+ + NADPH in the cytosol. Betaine-aldehyde dehydrogenase (EC 1.2.1.8), no gene assigned.

Aromatic Compound degradation
- CoA + 4 H+ + O-Succinylbenzoyl-CoA ⇌ Succinyl-CoA + Benzoyl-CoA in the cytosol. Benzoylsuccinyl-CoA thiolase, no gene assigned.
- 4 H+ + Succinyl-CoA + Benzoate ⇌ Succinate + Benzoyl-CoA in the cytosol. Succinyl:benzoate CoA transferase, no gene assigned.

Aromatic Compounds Degradation, Toluene Pathway
- O2 + Catechol → 2-Hydroxymuconate semialdehyde in the cytosol. Catechol 2 3 dioxygenase (EC 1.13.11.2), encoded by WP_009119732.1.
- H2O + 2-Hydroxymuconate semialdehyde → Formate + 2 H+ + 2-Oxopent-4-enoate in the cytosol. 2 hydroxymuconic semi aldehyde (EC 3.7.1.9), encoded by WP_009118657.1.

Other Amino Acid Metabolism
- Choline + NAD+ → Betaine aldehyde + H+ + NADH in the cytosol. Choline dehydrogenase (EC 1.1.1.1), encoded by WP_009119318.1.
- L-Alanine + Reduced glutathione → Cys-Gly + 5 L Glutamyl L alanine in the cytosol. G glutamyltransferase (EC 2.3.2.2), no gene assigned.

Nucleotides
- CMP + CTP ⇌ 2 CDP in the cytosol. Adenylate kinase, encoded by WP_009118431.1.
- CTP + DCMP ⇌ CDP + DCDP in the cytosol. Adenylate kinase, encoded by WP_009118431.1.

Purine metabolism
- ATP + Deoxyadenosine → ADP + DAMP + H+ in the cytosol. Deoxyadenosine kinase (EC 2.7.1.76), no gene assigned.
- ATP + Deoxyguanosine → ADP + DGMP + H+ in the cytosol. Deoxyguanosine kinase (EC 2.7.1.113, 2.7.1.145, 2.7.1.74), encoded by WP_009117728.1.

Pyrimidine metabolism
- DCMP + H+ + H2O ⇌ DUMP + Ammonium in the cytosol. DCMP deaminase (EC 3.5.4.12), no gene assigned.
- CTP + H+ + H2O → Ammonium + UTP in the cytosol. DCTP deaminase (EC 3.5.4.13), encoded by WP_040660404.1.

Riboflavin metabolism
- GTP + 3 H2O → Formate + 2 H+ + Diphosphate + 2 5 Diamino 6 hydroxy 4 5 phosphoribosylamino pyrimidine in the cytosol. GTP cyclohydrolase II, encoded by WP_009118000.1 or WP_009118565.1.
- H+ + H2O + 2 5 Diamino 6 hydroxy 4 5 phosphoribosylamino pyrimidine → 5-Amino-6-(5'-phosphoribosylamino)uracil + Ammonium in the cytosol. Diaminohydroxyphosphoribosylaminopyrimidine deaminase, encoded by WP_009119286.1.

Tetrahydrobiopterin
- H+ + NADH + 6,7-Dihydrobiopterin → NAD+ + Tetrahydrobiopterin in the cytosol. 6,7-dihydropteridine reductase (EC 1.5.1.34), no gene assigned.

Pyrimidine catabolism
- 5,6-dihydrouracil + NADP+ ⇌ H+ + NADPH + Uracil in the cytosol. Dihydrouracil dehydrogenase (NADP) (EC 1.3.1.2), encoded by WP_009117939.1.

Phosphate and sulfur
- Methanesulfonate + O2 + Flavin mononucleotide reduced → Formaldehyde + FMN + H+ + H2O + Sulfite in the cytosol. FmnRD dependent monooxygenase  methanesulfonate, no gene assigned.

Energy Metabolism
- 2 Fe3+ [extracellular space] + Ubiquinol [cytosol] → 2 Fe2+ [extracellular space] + 2 H+ [extracellular space] + Ubiquinone [cytosol]. Quinon:iron(III) oxidoreductase, no gene assigned.
- 3 H+ [cytosol] + NADH [cytosol] + Ubiquinone [cytosol] → NAD+ [cytosol] + 2 H+ [extracellular space] + Ubiquinol [cytosol]. NADH dehydrogenase, encoded by WP_009119547.1.

Membrane bioenergetics
- FMN + H+ + NADPH → NADP+ + Flavin mononucleotide reduced in the cytosol. FMN reductase  NADPH dependent, encoded by WP_009118398.1.

Carbohydrates and related molecules
- H2O + Formamide → Formate + Ammonium in the cytosol. FORAMD (EC 3.5.1.49), encoded by WP_009120123.1.
- 2-Methylcitrate ⇌ Methylisocitrate in the cytosol. Methyl cis aconitase, no gene assigned.

Membrane Metabolism
- 5 L Glutamyl L alanine → L-Alanine + 5-Oxoproline in the cytosol. GGLUCT2, no gene assigned.

Glycerolipid metabolism
- D-Glyceraldehyde + H2O + NAD+ → (R)-Glycerate + 2 H+ + NADH in the cytosol. D-Glyceraldehyde dehydrogenase (EC 1.2.1.3), encoded by WP_040660352.1.

Glyoxylate Metabolism
- ATP + (R)-Glycerate → 3-Phospho-D-glycerate + ADP + H+ in the cytosol. Glycerate kinase (EC 2.7.1.31), encoded by WP_009118859.1.

Nitrogen metabolism
- CO2 + 5,10-Methylenetetrahydrofolate + NADH + Ammonium → Glycine + NAD+ + 5,6,7,8-Tetrahydrofolate in the cytosol. GLYCL 2 (EC 2.1.2.10), encoded by WP_009119149.1.
- 3 Menaquinol 8 [cytosol] + 2 H+ [periplasm] + Nitrite [periplasm] → 3 Menaquinone 8 [cytosol] + 2 H2O [periplasm] + Ammonium [periplasm]. Nitrite Reductase (Menaquinole-8, periplasm), no gene assigned.

Glutathione metabolism
- 2 Reduced glutathione + Hydrogen peroxide → Oxidized glutathione + 2 H2O in the cytosol. Glutathione peridoxase (EC 1.11.1.9), encoded by WP_009117941.1.
- ATP + 2 H2O + 5-Oxoproline → ADP + L-Glutamate + H+ + Phosphate in the cytosol. 5-Oxoproline amidohydrolase (ATP-hydrolysing) (ir) (EC 3.5.2.9), encoded by WP_009118792.1.

Butanoate metabolism
- CO2 + H2O ⇌ H+ + Bicarbonate in the cytosol. HCO3 equilibration reaction (EC 4.2.1.1), encoded by WP_009119960.1 (can also be spontaneous).

Terpenoid backbone biosynthesis
- Hydroxymethylglutaryl CoA → Acetoacetate + Acetyl-CoA in the cytosol. Hydroxymethylglutaryl-CoA lyase (EC 4.1.3.4), encoded by WP_009117903.1.

Fructose and mannose metabolism
- GTP + H+ + D-Mannose 1-phosphate → GDP-D-mannose + Diphosphate in the cytosol. Mannose 1 phosphate guanylyltransferase (EC 2.7.7.13), encoded by WP_009118815.1.
- NAD+ + D-Sorbitol → D-Fructose + H+ + NADH in the cytosol. D sorbitol dehydrogenase  D fructose producing (EC 1.1.1.15), encoded by WP_009119539.1.

Nucleotide Metabolism
- H+ + H2O + 5-Methylcytosine ⇌ Ammonium + Thymine in the cytosol. 5-Methylcytosine aminohydrolase (EC 3.5.4.1), encoded by WP_009118384.1.

Polyprenyl Metabolism
- 2-C-methyl-D-erythritol 2,4-cyclodiphosphate + H+ → 1-hydroxy-2-methyl-2-(E)-butenyl 4-diphosphate + H2O in the cytosol. 2C-methyl-D-erythritol 2,4 cyclodiphosphate dehydratase, encoded by WP_009118634.1.

Other
- H+ + Ammonia ⇌ Ammonium in the cytosol. Ammomnium proton dissociation, spontaneous (no gene).

Biomass and maintenance functions
- ATP + H2O → ADP + H+ + Phosphate in the cytosol. Nucleoside-triphosphatase (ATP) (EC 3.6.4.9), encoded by WP_009118164.1 or WP_009119251.1 or WP_009119690.1 or WP_009120196.1.
- ATP + H2O → ADP + H+ + Phosphate in the cytosol. ATP maintenance requirement (EC 3.6.1.15, 3.6.1.3, 3.6.1.5), spontaneous (no gene).

Nitrite metabolism
- Nitrate + Reduced thioredoxin → H2O + Nitrite + Oxidized thioredoxin in the cytosol. NTRARz, encoded by WP_009119124.1.

Arabinogalactan biosynthesis
- DTDP-L-rhamnose + Undecaprenyl diphospho N-acetyl-glucosamine → DTDP + H+ + Rhamanosyl-N-acetylglucosamyl-undecaprenyl diphosphate in the cytosol. Rhamnosyltransferase (LPS O16 antigen biosynthesis), no gene assigned.

Central Metabolism
- Acetoacetate + Succinyl-CoA → Acetoacetyl-CoA + Succinate in the cytosol. 3-oxoacid CoA-transferase (Succinyl-CoA: acetoacetate) (EC 2.8.3.5), encoded by WP_009119484.1 or (WP_009119483.1 and WP_009119484.1).

Amino Acid Metabolism
- N2-Acetyl-L-ornithine + L-Glutamate ⇌ N-Acetyl-L-glutamate + Ornithine in the cytosol. Ornithine transacetylase (EC 2.3.1.35), encoded by WP_009118493.1.

Aromatic Acid Breakdown
- Phenylacetic acid [extracellular space] ⇌ Phenylacetic acid [periplasm]. Phenylacetic acid transport via outer membrane porin, no gene assigned.

Gluconeogenesis
- H+ + Pyruvate + Lipoamide → CO2 + S-Acetyldihydrolipoamide in the cytosol. Pyruvate dehydrogenase (lipoamide) (EC 1.2.4.1), encoded by WP_009118357.1.
- CoA + S-Acetyldihydrolipoamide ⇌ Acetyl-CoA + Dihydrolipoamide in the cytosol. Pyruvate dehydrogenase (dihydrolipoamide) reversible (EC 2.3.1.12), encoded by WP_009118364.1.

Homogentisate Pathway
- O2 + L-Phenylalanine + Tetrahydrobiopterin → H2O + L-Tyrosine + 6,7-Dihydrobiopterin in the cytosol. L-Phenylalanine,tetrahydrobiopterin:oxygen oxidoreductase (4-hydroxylating) Phenylalanine, tyrosine and tryptophan biosynthesis EC:1.14.16.1, encoded by WP_040659904.1.

Fatty Acid Metabolism
- H2O + Phosphatidyl 1D myo inositol → 1,2-Diacyl-sn-glycerol (dihexadecanoyl, n-C16:0) + H+ + 1D-myo-Inositol 1-phosphate in the cytosol. PLCD, no gene assigned.

Respiration
- ATP + Diphosphate → ADP + Inorganic triphosphate in the cytosol. Polyphosphate kinase, encoded by WP_009117867.1 or WP_009118748.1.
- ATP + Phosphate → ADP + Diphosphate in the cytosol. Polyphosphate kinase, encoded by WP_009118748.1.

Vitamin B6 metabolism
- O2 + Pyridoxine → Hydrogen peroxide + Pyridoxal in the cytosol. Pyridoxine oxidase (EC 1.4.3.5), encoded by WP_009118390.1 or WP_009119398.1.

Pyridoxine Metabolism
- 2 Hydrogen peroxide + Pyridoxamine → 2 H2O + Ammonium + 0.5 O2 + Pyridoxal in the cytosol. Pyridoxal oxidase (EC 1.4.3.5), encoded by WP_009119398.1.

Secondary transporters
- H+ [extracellular space] + D-Sorbitol [extracellular space] → H+ [cytosol] + D-Sorbitol [cytosol]. D sorbitol transport in via proton symport, no gene assigned.

Glycine, serine and threonine metabolism
- L-Serine → H+ + Pyruvate + Ammonia in the cytosol. SER AL (EC 4.3.1.19), encoded by WP_009119307.1.

Oxidoreduction of electron transfer metabolites
- H+ + NADPH + Succinyl-CoA ⇌ CoA + NADP+ + Succinic semialdehyde in the cytosol. Succinyl-coA reductase (NADPH) (EC 1.2.1.76), encoded by WP_040660757.1.

Lipopolysaccharide biosynthesis
- DTDP-L-rhamnose + NADP+ ⇌ DTDP-4-dehydro-6-deoxy-L-mannose + H+ + NADPH in the cytosol. DTDP-4-dehydrorhamnose reductase (EC 1.1.1.133), encoded by WP_009118026.1.

Cofactor and Prosthetic Group Metabolism
- Hydrogen peroxide + Reduced thioredoxin → 2 H2O + Oxidized thioredoxin in the cytosol. Hydrogen peroxide reductase (thioredoxin) (EC 1.11.1.16), encoded by (WP_009117872.1 and WP_009119342.1) or (WP_009119342.1 and WP_009119908.1).

Tryptophan metabolism
- 2-Oxoglutarate + L-Tryptophan ⇌ L-Glutamate + Indolepyruvate in the cytosol. Tryptophan transaminase (EC 2.6.1.27), encoded by WP_009118803.1.